One subsystem of Oxford Tomato Core Model (corihart/Thesis_code), a genome-scale metabolic model of an organism or community that the file does not name: 6 reactions.

- NAD + WATER + ALLYSINE -> CPD-468 + 2 PROTON + NADH in the c_00. ALLYSINE-DEHYDROG-RXN:NIL (EC 1.2.1.31), no gene assigned.
- 2-KETOGLUTARATE + CPD-468 -> GLT + 2K-ADIPATE in the c_00. 2-AMINOADIPATE-AMINOTRANSFERASE-RXN:2-aminoadipate aminotransferase (EC 2.6.1.39), no gene assigned.
- NAD + 2K-ADIPATE + CO-A -> GLUTARYL-COA + CARBON-DIOXIDE + NADH in the m_00. 2-KETO-ADIPATE-DEHYDROG-RXN:NIL, no gene assigned.
- ALLYSINE + NAD + WATER -> CPD-468 + 2 PROTON + NADH in the c_12. ALLYSINE-DEHYDROG-RXN:NIL (EC 1.2.1.31), no gene assigned.
- 2-KETOGLUTARATE + CPD-468 -> GLT + 2K-ADIPATE in the c_12. 2-AMINOADIPATE-AMINOTRANSFERASE-RXN:2-aminoadipate aminotransferase (EC 2.6.1.39), no gene assigned.
- NAD + 2K-ADIPATE + CO-A -> GLUTARYL-COA + CARBON-DIOXIDE + NADH in the m_12. 2-KETO-ADIPATE-DEHYDROG-RXN:NIL, no gene assigned.

Subsystem: lysine degradation II